SRR9220420.asm1 (Gibbons-Lab/2021_microbiome_course_data): Transport of unknown mechanism
Organism: an organism or community that the file does not name
8 reactions.
The model file names no subsystems; reactions are grouped by the subsystem or pathway that their identifiers have in BiGG, VMH, KEGG or MetaCyc, so a group may be only a fragment of its pathway.

1. Acetamide transport, extracellular
   Acetamide [extracellular space] → Acetamide [cytosol]
   MetaNetX MNXR95496

2. Release of biotin across the basolatral membrane
   Biotin [cytosol] ⇌ Biotin [extracellular space]
   Rhea 28458, 28459; MetaNetX MNXR96333

3. D23APt
   2,3-diaminopropionate [extracellular space] → 2,3-diaminopropionate [cytosol]

4. DH23t
   2,3-Dihydroxybenzoate [cytosol] + H+ [cytosol] → 2,3-dihydroxybenzoate [extracellular space]

5. DHPt
   4,5-dihydroxy-2,3-pentanedione [cytosol] → 4,5-dihydroxy-2,3-pentanedione [extracellular space]

6. IBTOLt
   Isobutanol [cytosol] → Isobutanol [extracellular space]

7. IVALt
   Isovalerate [cytosol] → Isovalerate [extracellular space]

8. Thiamine transprot (passive - red blood cell)
   Thiamin [extracellular space] ⇌ Thiamin [cytosol]
   MetaNetX MNXR131128